Glycine, serine and threonine metabolism in Carnobacterium sp. N15.MGS-251
Subsystem of 1637505.0 (lanl/friendlyNets), a genome-scale metabolic model of Carnobacterium sp. N15.MGS-251. It holds 21 reactions and 25 genes.
The model file names no subsystems; reactions are grouped by the subsystem or pathway that their identifiers have in BiGG, VMH, KEGG or MetaCyc, so a group may be only a fragment of its pathway.

1. ATP:L-aspartate 4-phosphotransferase (rxn00337_c0), EC 2.7.2.4
   ATP + L-Aspartate <=> 4-Phospho-L-aspartate + ADP  (cytosol)
   Genes: WP_058919020.1

2. L-Aspartate-4-semialdehyde:NADP+ oxidoreductase (phosphorylating) (rxn01643_c0), EC 1.2.1.11
   NADPH + H+ + 4-Phospho-L-aspartate => NADP + Phosphate + L-Aspartate4-semialdehyde  (cytosol)
   Genes: WP_058918299.1

3. L-Homoserine:NAD+ oxidoreductase (rxn01301_c0), EC 1.1.1.3
   L-Homoserine + NAD <=> NADH + H+ + L-Aspartate4-semialdehyde  (cytosol)
   Genes: WP_058918109.1

4. L-Homoserine:NADP+ oxidoreductase (rxn01302_c0), EC 1.1.1.3
   NADP + L-Homoserine <=> NADPH + H+ + L-Aspartate4-semialdehyde  (cytosol)
   Genes: WP_058918109.1

5. ATP:(R)-glycerate 3-phosphotransferase (rxn01102_c0), EC 2.7.1.31
   Glycerate + ATP => 3-Phosphoglycerate + ADP + H+  (cytosol)
   Genes: WP_058919857.1

6. 3-Phospho-D-glycerate:NAD+ 2-oxidoreductase (rxn01101_c0), EC 1.1.1.95
   NAD + 3-Phosphoglycerate <=> 3-Phosphonooxypyruvate + NADH + H+  (cytosol)
   Genes: WP_058919942.1 or WP_058919211.1 or WP_058919605.1

7. 3-Phosphoserine:2-oxoglutarate aminotransferase (rxn02914_c0), EC 2.6.1.52
   phosphoserine + 2-Oxoglutarate <=> L-Glutamate + 3-Phosphonooxypyruvate  (cytosol)
   Genes: WP_058919941.1

8. ATP:L-homoserine O-phosphotransferase (rxn01300_c0), EC 2.7.1.39
   ATP + L-Homoserine => O-Phospho-L-homoserine + ADP + H+  (cytosol)
   Genes: WP_058920178.1

9. O-phospho-L-homoserine phosphate-lyase (adding water;L-threonine-forming) (rxn01069_c0), EC 4.2.3.1, 4.2.99.2
   H2O + O-Phospho-L-homoserine => Phosphate + L-Threonine  (cytosol)
   Genes: WP_058918110.1

10. L-cystathionine cysteine-lyase (deaminating; 2-oxobutanoate-forming) (rxn00742_c0), EC 4.4.1.1
   H2O + Cystathionine => NH3 + L-Cysteine + 2-Oxobutyrate  (cytosol)
   Genes: WP_058919271.1

11. D-serine ammonia-lyase (rxn00166_c0), EC 4.3.1.18
   D-Serine => NH3 + Pyruvate  (cytosol)
   Genes: WP_058919395.1 or WP_058918701.1

12. L-Serine:pyruvate aminotransferase (rxn00422_c0), EC 2.6.1.51
   Pyruvate + L-Serine <=> Hydroxypyruvate + L-Alanine  (cytosol)
   Genes: WP_156413265.1

13. choline dehydrogenase (rxn10770_c0), EC 1.1.1.1
   NAD + Choline <=> Betaine aldehyde + NADH + H+  (cytosol)
   Genes: WP_058919800.1 or WP_231726810.1

14. Trimethylaminoacetate:L-homosysteine S-methyltransferase (rxn02028_c0), EC 2.1.1.5
   Homocysteine + BET => L-Methionine + Dimethylglycine  (cytosol)

15. S-Adenosyl-L-methionine:glycine N-methyltransferase (rxn00270_c0), EC 2.1.1.156, 2.1.1.162, 2.1.1.20
   S-Adenosyl-homocysteine + H+ + Sarcosine => S-Adenosyl-L-methionine + Glycine  (cytosol)

16. 5,10-Methylenetetrahydrofolate:glycine hydroxymethyltransferase (rxn00692_c0), EC 2.1.2.1
   5-10-Methylenetetrahydrofolate + H2O + Glycine <=> Tetrahydrofolate + L-Serine  (cytosol)
   Genes: WP_058918989.1

17. L-serine hydro-lyase [adding 1-C-(indol-3-yl)glycerol 3-phosphate; L-tryptophan and glyceraldehyde-3-phosphate-forming] (rxn01964_c0), EC 4.2.1.20
   L-Serine + Indoleglycerol phosphate => H2O + L-Tryptophan + Glyceraldehyde3-phosphate  (cytosol)
   Genes: WP_058919390.1 and WP_058919391.1

18. L-serine hydro-lyase (adding homocysteine; L-cystathionine-forming) (rxn15167_c0), EC 4.2.1.22
   L-Serine + Homocysteine <=> (2R)-2-azaniumyl-4-{[(2R)-2-azaniumyl-2-carboxylatoethyl]sulfanyl}butanoate + H2O  (cytosol)
   Genes: WP_058919272.1

19. S-aminomethyldihydrolipoylprotein:(6S)-tetrahydrofolate aminomethyltransferase (ammonia-forming) (rxn06600_c0), EC 2.1.2.10
   Tetrahydrofolate + S-Aminomethyldihydrolipoylprotein => Dihydrolipolprotein + NH3 + 5-10-Methylenetetrahydrofolate  (cytosol)
   Genes: (WP_058919966.1 or WP_058919057.1) and WP_058919058.1

20. glycine:lipoylprotein oxidoreductase (decarboxylating and acceptor-aminomethylating) (rxn06377_c0), EC 1.4.4.2
   Lipoylprotein + Glycine + H+ => S-Aminomethyldihydrolipoylprotein + CO2  (cytosol)
   Genes: WP_082664195.1 or WP_058920258.1

21. Succinyl-CoA:glycine C-succinyl-transferase(decarboxylating) (rxn00599_c0), EC 2.3.1.37
   Glycine + H+ + Succinyl-CoA => CoA + CO2 + 5-Aminolevulinate  (cytosol)